Path2Models BMID000000141389: Glycerophospholipid metabolism
Organism: Desulfurispirillum indicum (strain ATCC BAA-1389 / S5)
16 reactions and 19 genes.
The model assigns no subsystems; reactions are grouped by the KEGG pathway of their KEGG reaction, so a group may be only a fragment of its pathway. Arrows are two-way because the pipeline did not curate directions.

- H(+) + CMP + 3-sn-phosphatidyl-L-serine ⇌ a CDP-diacylglycerol + L-serine in the intracellular. CDP-diacylglycerol:L-serine 3-phosphatidyltransferase (EC 2.7.8.8), encoded by Selin_0296 or MetaCyc_GHGZ_301_MONOMER.
- H(+) + diphosphate(3-) + a CDP-diacylglycerol ⇌ H(+) + a 1,2-diacylglycerol-3-phosphate + CTP(3-) in the intracellular. CTP:phosphatidate cytidyltransferase (EC 2.7.7.41), encoded by Selin_1762 or MetaCyc_GHGZ_1801_MONOMER.
- a 1,2-diacylglycerol-3-phosphate + CoA ⇌ 1-acyl-sn-glycerol 3-phosphate + acyl-CoA in the intracellular. acyl-CoA:1-acyl-sn-glycerol-3-phosphate 2-O-acyltransferase (EC 2.3.1.51), encoded by Selin_1505 or Selin_1566.
- CoA + 1-acyl-sn-glycerol 3-phosphate ⇌ acyl-CoA + sn-glycerol 3-phosphate(2-) in the intracellular. acyl-CoA:sn-glycerol-3-phosphate 1-O-acyltransferase (EC 2.3.1.15), encoded by Selin_0583 or Selin_2574.
- H(+) + NADH(2-) + glycerone phosphate ⇌ sn-glycerol 3-phosphate(2-) + NAD(+) in the intracellular. sn-Glycerol-3-phosphate:NAD+ 2-oxidoreductase (EC 1.1.1.261, 1.1.1.8, 1.1.1.94), encoded by Selin_1822.
- H(+) + NADPH + glycerone phosphate ⇌ NADP(+) + sn-glycerol 3-phosphate(2-) in the intracellular. sn-Glycerol-3-phosphate:NADP+ 2-oxidoreductase (EC 1.1.1.261, 1.1.1.94), encoded by Selin_1822.
- H2O + 3-(3-sn-phosphatidyl)-sn-glycerol 1-phosphate ⇌ sn-glycerol 3-phosphate(2-) + phosphate in the intracellular. Phosphatidylglycerophosphate phosphohydrolase (EC 3.1.3.27), encoded by Selin_1818 or MetaCyc_GHGZ_1860_MONOMER.
- H(+) + CMP + 3-(3-sn-phosphatidyl)-sn-glycerol 1-phosphate ⇌ a CDP-diacylglycerol + sn-glycerol 3-phosphate(2-) in the intracellular. CDP-diacylglycerol:sn-glycerol-3-phosphate 3-phosphatidyltransferase (EC 2.7.8.5), encoded by Selin_2334 or MetaCyc_GHGZ_2382_MONOMER.
- H(+) + CMP + a cardiolipin ⇌ a CDP-diacylglycerol + sn-glycerol 3-phosphate(2-) in the intracellular. CDP-diacylglycerol:phosphatidylglycerol 3-phosphatidyltransferase (EC 2.7.8.-, 2.7.8.5), encoded by Selin_1376.
- alditol + a cardiolipin ⇌ 2 sn-glycerol 3-phosphate(2-) in the intracellular. R07390 (EC 2.7.8.-), encoded by Selin_1376.
- H(+) + NADPH + glycerone phosphate ⇌ sn-glycerol 1-phosphate(2-) + NADP(+) in the intracellular. sn-Glycerol-1-phosphate:NADP 2-oxidoreductase (EC 1.1.1.261), encoded by MetaCyc_GHGZ_209_MONOMER.
- H(+) + a 1,2-diacylglycerol-3-phosphate + ADP ⇌ ATP + 1,2-diacyl-sn-glycerol in the intracellular. ATP:1,2-diacylglycerol 3-phosphotransferase (EC 2.7.1.107), encoded by Selin_1024 or MetaCyc_GHGZ_1044_MONOMER.
- 1,2-diacyl-sn-glycerol + phosphate ⇌ a 1,2-diacylglycerol-3-phosphate + H2O in the intracellular. 1,2-diacyl-sn-glycerol 3-phosphate phosphohydrolase (EC 3.1.3.4, 3.1.3.81), encoded by Selin_1024.
- H(+) + a 1,2-diacylglycerol-3-phosphate + CDP ⇌ 1,2-diacyl-sn-glycerol + CTP(3-) in the intracellular. CTP:1,2-diacyl-sn-glycerol 3-phosphotransferase (EC 2.7.1.174), encoded by Selin_1024.
- ethanolamine + 3-sn-phosphatidyl-L-serine ⇌ sn-glycero-3-phosphoethanolamine zwitterion + L-serine in the intracellular. L-1-phosphatidylethanolamine:L-serine phosphatidyltransferase (EC 2.7.8.29), encoded by Selin_0297.
- H(+) + 3-sn-phosphatidyl-L-serine ⇌ CO(2) + sn-glycero-3-phosphoethanolamine zwitterion in the intracellular. Phsophatidyl-L-serine carboxy-lyase (EC 4.1.1.65), encoded by Selin_0297 or MetaCyc_GHGZ_302_MONOMER.